# Cardiolipin Biosynthesis CL(18:1(9Z)/18:3(9Z,12Z,15Z)/20:4(5Z,8Z,11Z,14Z)/20:4(5Z,8Z,11Z,14Z)) (SMP0099483, PW100506)

Organism: Drosophila melanogaster
Category: Metabolic

## Description
Cardiolipin (CL) is an important component of the inner mitochondrial membrane where it constitutes about 20% of the total lipid composition. It is essential for the optimal function of numerous enzymes that are involved in mitochondrial energy metabolism (Wikipedia). Cardiolipin biosynthesis occurs mainly in the mitochondria, but there also exists an alternative synthesis route for CDP-diacylglycerol that takes place in the endoplasmic reticulum. This second route may supplement this pathway. All membrane-localized enzymes are coloured dark green in the image. First, dihydroxyacetone phosphate (or glycerone phosphate) from glycolysis is used by the cytosolic enzyme glycerol-3-phosphate dehydrogenase [NAD(+)] to synthesize sn-glycerol 3-phosphate. Second, the mitochondrial outer membrane enzyme glycerol-3-phosphate acyltransferase esterifies an acyl-group to the sn-1 position of sn-glycerol 3-phosphate to form 1-acyl-sn-glycerol 3-phosphate (lysophosphatidic acid or LPA). Third, the enzyme 1-acyl-sn-glycerol-3-phosphate acyltransferase converts LPA into phosphatidic acid (PA or 1,2-diacyl-sn-glycerol 3-phosphate) by esterifying an acyl-group to the sn-2 position of the glycerol backbone. PA is then transferred to the inner mitochondrial membrane to continue cardiolipin synthesis. Fourth, magnesium-dependent phosphatidate cytidylyltransferase catalyzes the conversion of PA into CDP-diacylglycerol. Fifth, CDP-diacylglycerol--glycerol-3-phosphate 3-phosphatidyltransferase synthesizes phosphatidylglycerophosphate (PGP). Sixth, phosphatidylglycerophosphatase and protein-tyrosine phosphatase dephosphorylates PGP to form phosphatidylglycerol (PG). Last, cardiolipin synthase catalyzes the synthesis of cardiolipin by transferring a phosphatidyl group from a second CDP-diacylglycerol to PG. It requires a divalent metal cation cofactor.

## Reactions
1. NADH + Dihydroxyacetone phosphate + Hydrogen Ion => NAD + Glycerol 3-phosphate; catalysed by Glycerol-3-phosphate dehydrogenase [NAD(+)], cytoplasmic (Gpdh)
2. Oleoyl-CoA + Glycerol 3-phosphate => Coenzyme A + LPA(18:1(9Z)/0:0); catalysed by BcDNA.GH07066 (mino)
3. LPA(18:1(9Z)/0:0) + alpha-Linolenoyl-CoA => Coenzyme A + PA(18:1(9Z)/18:3(9Z,12Z,15Z)); catalysed by 1-acyl-sn-glycerol-3-phosphate acyltransferase (Agpat1)
4. Transport: PA(18:1(9Z)/18:3(9Z,12Z,15Z)) [Mitochondrial Outer Membrane] => PA(18:1(9Z)/18:3(9Z,12Z,15Z)) [Mitochondrial Inner Membrane]
5. Cytidine triphosphate + PA(18:1(9Z)/18:3(9Z,12Z,15Z)) => CDP-DG(18:1(9Z)/18:3(9Z,12Z,15Z)) + Pyrophosphate; catalysed by Phosphatidate cytidylyltransferase (CdsA-RA); EC 2.7.7.41
6. CDP-DG(18:1(9Z)/18:3(9Z,12Z,15Z)) + Glycerol 3-phosphate => Cytidine monophosphate + PGP(18:1(9Z)/18:3(9Z,12Z,15Z)); catalysed by CDP-diacylglycerol--glycerol-3-phosphate 3-phosphatidyltransferase (PL D); EC 2.7.8.5
7. Water + PGP(18:1(9Z)/18:3(9Z,12Z,15Z)) => PG(18:1(9Z)/18:3(9Z,12Z,15Z)) + Phosphate; catalysed by Phosphatidylglycerophosphatase and protein-tyrosine phosphatase 1 (PTPMT1)
8. PG(18:1(9Z)/18:3(9Z,12Z,15Z)) + CDP-DG(20:4(5Z,8Z,11Z,14Z)/20:4(5Z,8Z,11Z,14Z)) => Cytidine monophosphate + CL(18:1(9Z)/18:3(9Z,12Z,15Z)/20:4(5Z,8Z,11Z,14Z)/20:4(5Z,8Z,11Z,14Z)); catalysed by Probable cardiolipin synthase (CMP-forming) (CLS)

## Linked pathways
Glycolysis via Dihydroxyacetone phosphate

## Proteins
Phosphatidate cytidylyltransferase (CdsA-RA, B6IDT4); BcDNA.GH07066 (mino, Q9Y137); 1-acyl-sn-glycerol-3-phosphate acyltransferase (Agpat1, Q9VYJ4); Glycerol-3-phosphate dehydrogenase [NAD(+)], cytoplasmic (Gpdh, Q9VML0); CDP-diacylglycerol--glycerol-3-phosphate 3-phosphatidyltransferase (PL D, Q9VE36); Phosphatidylglycerophosphatase and protein-tyrosine phosphatase 1 (PTPMT1, Q9VCI6); Probable cardiolipin synthase (CMP-forming) (CLS, Q9VBN4)

## Metabolites
CDP-DG(18:1(9Z)/18:3(9Z,12Z,15Z)); CDP-DG(20:4(5Z,8Z,11Z,14Z)/20:4(5Z,8Z,11Z,14Z)); CL(18:1(9Z)/18:3(9Z,12Z,15Z)/20:4(5Z,8Z,11Z,14Z)/20:4(5Z,8Z,11Z,14Z)); Coenzyme A; Cytidine monophosphate; Cytidine triphosphate; Dihydroxyacetone phosphate; Glycerol 3-phosphate; Hydrogen Ion; LPA(18:1(9Z)/0:0); NAD; NADH; Oleoyl-CoA; PA(18:1(9Z)/18:3(9Z,12Z,15Z)); PG(18:1(9Z)/18:3(9Z,12Z,15Z)); PGP(18:1(9Z)/18:3(9Z,12Z,15Z)); Phosphate; Pyrophosphate; Water; alpha-Linolenoyl-CoA